Pathway: Nitrogen cycle - Clostridium beijerinckii ATCC 35702
KEGG pathway cbz01310
Organism: Clostridium beijerinckii ATCC 35702 (Prokaryotes > Bacteria > Clostridia > Clostridium)
Projected from a reference pathway through KEGG orthologs, so not all of it need apply to this organism.
Class: Pathway map

Reactions
* Nitrogen => Ammonia. 16 ATP + Nitrogen + 8 Reduced ferredoxin + 8 H+ + 16 H2O <=> 16 Orthophosphate + 16 ADP + 8 Oxidized ferredoxin + 2 Ammonia + Hydrogen (R05185, EC 1.18.6.1). Catalysed by nitrogenase molybdenum-iron protein alpha chain: Cbs_0612, Cbs_0620, Cbs_0631, Cbs_2002; nitrogenase iron protein NifH: Cbs_0623, Cbs_1999; nitrogenase molybdenum-iron protein beta chain: Cbs_0613, Cbs_0621, Cbs_0632, Cbs_2003.
* Nitrite => Ammonia. Ammonia + 2 H2O + 6 Oxidized ferredoxin <=> Nitrite + 6 Reduced ferredoxin + 6 H+ (R00790, EC 1.7.7.1). Catalysed by ferredoxin-nitrite reductase: Cbs_0832, Cbs_3024.

Modules complete in this genome
* Nitrogen fixation, nitrogen => ammonia (M00175)
